EMBL GEMs Actinomyces oris T14V: Histidine metabolism
Organism: Actinomyces oris T14V
10 reactions and 11 genes.
The model file names no subsystems; reactions are grouped by the subsystem or pathway that their identifiers have in BiGG, VMH, KEGG or MetaCyc, so a group may be only a fragment of its pathway.

reaction | equation | compartment | EC | gene rule | PMID
Phosphoribosylpyrophosphate synthetase | ATP + Alpha-D-Ribose 5-phosphate <=> AMP + H+ + 5-Phospho-alpha-D-ribose 1-diphosphate | cytosol | 2.7.6.1 | WP_010613874.1 | -
ATP phosphoribosyltransferase | ATP + 5-Phospho-alpha-D-ribose 1-diphosphate => Diphosphate + 1-(5-Phosphoribosyl)-ATP | cytosol | 2.4.2.17 | WP_010615231.1 | -
Phosphoribosyl-ATP pyrophosphatase | H2O + 1-(5-Phosphoribosyl)-ATP => H+ + Diphosphate + 1-(5-Phosphoribosyl)-AMP | cytosol | 3.6.1.31 | I6I08_RS05140 | -
Phosphoribosyl-AMP cyclohydrolase | H2O + 1-(5-Phosphoribosyl)-AMP => 1-(5-Phosphoribosyl)-5-[(5-phosphoribosylamino)methylideneamino]imidazole-4-carboxamide | cytosol | 3.5.4.19 | WP_060957958.1 | -
1-(5-phosphoribosyl)-5-[(5-phosphoribosylamino)methylideneamino)imidazole-4-carboxamide isomerase | 1-(5-Phosphoribosyl)-5-[(5-phosphoribosylamino)methylideneamino]imidazole-4-carboxamide <=> 5-[(5-phospho-1-deoxyribulos-1-ylamino)methylideneamino]-1-(5-phosphoribosyl)imidazole-4-carboxamide | cytosol | 5.3.1.16 | WP_060957742.1 | -
Imidazole-glycerol-3-phosphate synthase | L-Glutamine + 5-[(5-phospho-1-deoxyribulos-1-ylamino)methylideneamino]-1-(5-phosphoribosyl)imidazole-4-carboxamide => 5-Amino-1-(5-Phospho-D-ribosyl)imidazole-4-carboxamide + D-erythro-1-(Imidazol-4-yl)glycerol 3-phosphate + L-Glutamate + H+ | cytosol | 4.1.3.- | WP_010615148.1 | -
Imidazoleglycerol-phosphate dehydratase | D-erythro-1-(Imidazol-4-yl)glycerol 3-phosphate => H2O + 3-(Imidazol-4-yl)-2-oxopropyl phosphate | cytosol | 4.2.1.19 | WP_060957738.1 | -
Histidinol-phosphate transaminase | L-Glutamate + 3-(Imidazol-4-yl)-2-oxopropyl phosphate => 2-Oxoglutarate + L-Histidinol phosphate | cytosol | 2.6.1.9 | WP_060956988.1 or WP_060957737.1 | -
Histidinol-phosphatase | H2O + L-Histidinol phosphate => L-Histidinol + Phosphate | cytosol | 3.1.3.15 | WP_081093205.1 | -
Histidinol dehydrogenase | H2O + L-Histidinol + 2 NAD+ => 3 H+ + L-Histidine + 2 NADH | cytosol | 1.1.1.23 | WP_060957729.1 | -

Genes: WP_010615231.1, WP_060957729.1, WP_081093205.1, WP_060956988.1, WP_060957737.1, WP_010615148.1, WP_060957738.1, WP_060957958.1, I6I08_RS05140, WP_060957742.1, WP_010613874.1